KBase model GCF_000250635.1: Pantothenate and CoA biosynthesis
Organism: Saprospira grandis str. Lewin
9 reactions and 5 genes.
The model file names no subsystems; reactions are grouped by the subsystem or pathway that their identifiers have in BiGG, VMH, KEGG or MetaCyc, so a group may be only a fragment of its pathway.

reaction | equation | compartment | EC | gene rule | PMID
rxn12510_c0: ATP:pantothenate 4'-phosphotransferase | ATP + PAN <=> ADP + H+ + 4-phosphopantothenate | cytosol | 2.7.1.33 | SGRA_RS03675 | -
rxn09177_c0: (R)-4'-Phosphopantothenate:L-cysteine ligase | CTP + L-Cysteine + 4-phosphopantothenate => PPi + CMP + 2 H+ + (R)-4'-Phosphopantothenoyl-L-cysteine | cytosol | 6.3.2.5 | SGRA_RS11575 | -
rxn02341_c0: N-[(R)-4'-Phosphopantothenoyl]-L-cysteine carboxy-lyase | H+ + (R)-4'-Phosphopantothenoyl-L-cysteine => CO2 + Phosphopantetheine | cytosol | 4.1.1.36 | SGRA_RS11575 | -
rxn02175_c0: ATP:pantetheine-4'-phosphate adenylyltransferase | ATP + Phosphopantetheine <=> PPi + Dephospho-CoA | cytosol | 2.7.7.3 | SGRA_RS18445 | -
rxn00100_c0: ATP:dephospho-CoA 3'-phosphotransferase | ATP + Dephospho-CoA => ADP + CoA + H+ | cytosol | 2.7.1.24 | SGRA_RS09100 | -
rxn12512_c0: (R)-4'-Phosphopantothenate:L-cysteine ligase | ATP + L-Cysteine + 4-phosphopantothenate => PPi + AMP + 2 H+ + (R)-4'-Phosphopantothenoyl-L-cysteine | cytosol | 6.3.2.5, 6.3.2.51 | SGRA_RS11575 | -
rxn00912_c0: 5,10-Methylenetetrahydrofolate:3-methyl-2-oxobutanoate hydroxymethyltransferase | H2O + 3-Methyl-2-oxobutanoate + 5-10-Methylenetetrahydrofolate <=> Tetrahydrofolate + 2-Dehydropantoate | cytosol | 2.1.2.11 | SGRA_RS00460 | -
rxn01790_c0: (R)-Pantoate:NADP+ 2-oxidoreductase | NADPH + H+ + 2-Dehydropantoate => NADP + Pantoate | cytosol | 1.1.1.169 | - | -
rxn06023_c0: CoA:apo-[acyl-carrier-protein] pantetheinephosphotransferase | CoA + apo-ACP => Adenosine 3-5-bisphosphate + ACP | cytosol | 2.7.8.-, 2.7.8.7 | - | -